One subsystem of Path2Models BMID000000141082, a genome-scale metabolic model of Melissococcus plutonius (strain ATCC 35311 / CIP 104052 / LMG 20360 / NCIMB 702443): 7 reactions and 6 genes.
The model assigns no subsystems; reactions are grouped by the KEGG pathway of their KEGG reaction, so a group may be only a fragment of its pathway. Arrows are two-way because the pipeline did not curate directions.

1. Uroporphyrinogen-III carboxy-lyase, EC 4.1.1.37
   4 H(+) + uroporphyrinogen III(8-) <-> 4 CO(2) + coproporphyrinogen III(4-)  (intracellular)
   KEGG R03197

2. Coproporphyrinogen:oxygen oxidoreductase(decarboxylating), EC 1.3.3.3
   2 H(+) + dioxygen + coproporphyrinogen III(4-) <-> 2 CO(2) + 2 H2O + protoporphyrinogen(2-)  (intracellular)
   Genes: MPTP_1280
   KEGG R03220

3. coproporphyrinogen-III:S-adenosyl-L-methionine oxidoreductase(decarboxylating), EC 1.3.99.22
   2 CO(2) + 2 5'-deoxyadenosine + protoporphyrinogen(2-) + 2 L-methionine zwitterion <-> 2 S-adenosyl-L-methionine + coproporphyrinogen III(4-)  (intracellular)
   Genes: MPTP_1280 or MetaCyc_GH20_1280_MONOMER
   KEGG R06895

4. protoheme ferro-lyase (protoporphyrin-forming), EC 4.99.1.1
   2 H(+) + heme b <-> Fe(2+) + Protoporphyrin  (intracellular)
   KEGG R00310

5. Fe(II):oxygen oxidoreductase, EC 1.16.3.1
   4 H(+) + 4 Fe(2+) + dioxygen <-> 4 Fe(3+) + 2 H2O  (intracellular)
   Genes: MetaCyc_GH20_1746_MONOMER
   KEGG R00078

6. R05224, EC 6.3.5.9
   2 H2O + 2 ATP + 2 L-glutamine zwitterion + hydrogenobyrinate <-> 2 H(+) + 2 ADP + 2 L-glutamate + 2 phosphate + hydrogenobyrinate a,c-diamide  (intracellular)
   Genes: MetaCyc_GH20_1849_MONOMER
   KEGG R05224

7. L-glutamate:tRNA(Glu) ligase (AMP-forming), EC 6.1.1.17, 6.1.1.24
   ATP + L-glutamate + tRNA(Glu) <-> diphosphate(3-) + AMP + L-glutamyl-tRNA(Glu)  (intracellular)
   Genes: MPTP_0036 or MetaCyc_GH20_36_MONOMER
   KEGG R05578

Subsystem: Porphyrin and chlorophyll metabolism